One subsystem of W291_S157.asm1 (Gibbons-Lab/2023_cdiff_venturelli), a genome-scale metabolic model of an organism or community that the file does not name: 14 reactions and 20 genes.
The model file names no subsystems; reactions are grouped by the subsystem or pathway that their identifiers have in BiGG, VMH, KEGG or MetaCyc, so a group may be only a fragment of its pathway.

1. Aminopropanol dehydrogenase reversible, EC 1.1.1.75, 2.3.1.37
   Aminoacetone + H+ + Nicotinamide adenine dinucleotide - reduced <-> 1-Aminopropan-2-ol + Nicotinamide adenine dinucleotide  (cytosol)

2. Aspartate kinase, EC 2.7.2.4
   L-Aspartate + ATP <-> 4-Phospho-L-aspartate + ADP  (cytosol)
   Genes: W291_S157_k141_126_11 or W291_S157_k141_71_31 or W291_S157_k141_79_110

3. Aspartate-semialdehyde dehydrogenase, EC 1.2.1.11
   L-Aspartate 4-semialdehyde + Nicotinamide adenine dinucleotide phosphate + Phosphate <-> 4-Phospho-L-aspartate + H+ + Nicotinamide adenine dinucleotide phosphate - reduced  (cytosol)
   Genes: W291_S157_k141_115_49

4. Homoserine dehydrogenase (NADPH), EC 1.1.1.3
   L-Homoserine + Nicotinamide adenine dinucleotide phosphate <-> L-Aspartate 4-semialdehyde + H+ + Nicotinamide adenine dinucleotide phosphate - reduced  (cytosol)
   Genes: W291_S157_k141_108_10 or W291_S157_k141_139_69

5. Dihydrodipicolinate synthase
   L-Aspartate 4-semialdehyde + Pyruvate -> 2,3-Dihydrodipicolinate + 2 H2O + H+  (cytosol)
   Genes: W291_S157_k141_115_48 or W291_S157_k141_115_50 or W291_S157_k141_142_185 or W291_S157_k141_98_38

6. Dihydrodipicolinate reductase (NADPH), EC 1.3.1.26
   2,3-Dihydrodipicolinate + H+ + Nicotinamide adenine dinucleotide phosphate - reduced -> Nicotinamide adenine dinucleotide phosphate + 2,3,4,5-Tetrahydrodipicolinate  (cytosol)
   Genes: W291_S157_k141_115_51 or W291_S157_k141_115_54

7. Tetrahydrodipicolinate succinylase, EC 2.3.1.117
   H2O + Succinyl-CoA + 2,3,4,5-Tetrahydrodipicolinate -> Coenzyme A + N-Succinyl-2-L-amino-6-oxoheptanedioate  (cytosol)

8. Succinyldiaminopimelate transaminase, EC 2.6.1.17
   2-Oxoglutarate + N-Succinyl-LL-2,6-diaminoheptanedioate <-> L-Glutamate + N-Succinyl-2-L-amino-6-oxoheptanedioate  (cytosol)

9. Homoserine kinase, EC 2.7.1.39
   ATP + L-Homoserine -> ADP + H+ + O-Phospho-L-homoserine  (cytosol)
   Genes: W291_S157_k141_114_40

10. Threonine synthase, EC 4.2.3.1
   H2O + O-Phospho-L-homoserine -> Phosphate + L-Threonine  (cytosol)
   Genes: W291_S157_k141_114_39

11. Threonine aldolase, EC 4.1.2.48, 4.1.2.5
   L-Threonine -> Acetaldehyde + Glycine  (cytosol)
   Genes: W291_S157_k141_79_76

12. Succinyl-diaminopimelate desuccinylase, EC 3.5.1.18
   H2O + N-Succinyl-LL-2,6-diaminoheptanedioate -> LL-2,6-Diaminoheptanedioate + Succinate  (cytosol)
   Genes: W291_S157_k141_130_194 or W291_S157_k141_71_118

13. Diaminopimelate epimerase, EC 5.1.1.7
   LL-2,6-Diaminoheptanedioate <-> Meso-2,6-Diaminoheptanedioate  (cytosol)
   Genes: W291_S157_k141_79_75

14. Diaminopimelate decarboxylase, EC 4.1.1.20
   Meso-2,6-Diaminoheptanedioate + H+ -> CO2 + L-Lysine  (cytosol)
   Genes: W291_S157_k141_71_32 or W291_S157_k141_89_14

Subsystem: Threonine and Lysine Metabolism